One subsystem of KBase model GCF_000253275.1, a genome-scale metabolic model of Flavobacterium branchiophilum FL-15: 5 reactions and 8 genes.
The model file names no subsystems; reactions are grouped by the subsystem or pathway that their identifiers have in BiGG, VMH, KEGG or MetaCyc, so a group may be only a fragment of its pathway.

1. (S)-3-Hydroxybutanoyl-CoA:NAD+ oxidoreductase, EC 1.1.1.211, 1.1.1.35
   NAD + (S)-3-Hydroxybutyryl-CoA <=> NADH + H+ + Acetoacetyl-CoA  (cytosol)
   Genes: FBFL15_RS06220 and FBFL15_RS07625
   KEGG R01975

2. Acetyl-CoA:acetyl-CoA C-acetyltransferase, EC 2.3.1.9
   2 Acetyl-CoA <=> CoA + Acetoacetyl-CoA  (cytosol)
   Genes: (FBFL15_RS06205 and FBFL15_RS07615) or (FBFL15_RS06205 and FBFL15_RS07615 and FBFL15_RS06555)
   KEGG R00238

3. acyl-CoA dehydrogenase (octanoyl-CoA)
   NADH + H+ + (2E)-Octenoyl-CoA => NAD + Octanoyl-CoA  (cytosol)
   Genes: FBFL15_RS11840

4. acyl-CoA dehydrogenase (tetradecanoyl-CoA)
   NADH + H+ + (2E)-Tetradecenoyl-CoA => NAD + Myristoyl-CoA  (cytosol)
   Genes: FBFL15_RS11840

5. (S)-3-Hydroxybutanoyl-CoA hydro-lyase, EC 4.2.1.-, 4.2.1.17, 4.2.1.55
   (S)-3-Hydroxybutyryl-CoA <=> H2O + Crotonyl-CoA  (cytosol)
   Genes: FBFL15_RS03295 and FBFL15_RS07630
   KEGG R03026

Subsystem: Fatty Acid Degradation